Pathway: Carbon metabolism - Croceicoccus naphthovorans
KEGG pathway cna01200
Organism: Croceicoccus naphthovorans (Prokaryotes > Bacteria > Alphaproteobacteria > Croceicoccus)
Derived from the reference map by orthology, which does not show that the pathway is active here.
Only part of this genome's gene assignments is listed here.
Class: Pathway map

Carbon metabolism is the most basic aspect of life. This map presents an overall view of central carbon metabolism, where the number of carbons is shown for each compound denoted by a circle, excluding a cofactor (CoA, CoM, THF, or THMPT) that is replaced by an asterisk. The map contains carbon utilization pathways of glycolysis (map00010), pentose phosphate pathway (map00030), and citrate cycle (map00020), and six known carbon fixation pathways (map00710 and map00720) as well as some pathways of methane metabolism (map00680). The six carbon fixation pathways are: (1) reductive pentose phosphate cycle (Calvin cycle) in plants and cyanobacteria that perform oxygenic photosynthesis, (2) reductive citrate cycle in photosynthetic green sulfur bacteria and some chemolithoautotrophs, (3) 3-hydroxypropionate bi-cycle in photosynthetic green nonsulfur bacteria, two variants of 4-hydroxybutyrate pathways in Crenarchaeota called (4) hydroxypropionate-hydroxybutyrate cycle and (5) dicarboxylate-hydroxybutyrate cycle, and (6) reductive acetyl-CoA pathway in methanogenic bacteria.

Glycolysis (Embden-Meyerhof pathway), glucose => pyruvate (module M00001, complete in this genome):
1) alpha-D-Glucose => alpha-D-Glucose 6-phosphate. ATP + alpha-D-Glucose <=> ADP + alpha-D-Glucose 6-phosphate (R01786, EC 2.7.1.2). Catalysed by glucokinase: AB433_05545.
2) alpha-D-Glucose 6-phosphate <=> D-Fructose 6-phosphate (R13199, EC 5.3.1.9). Catalysed by glucose-6-phosphate isomerase: AB433_11350.
3) D-Fructose 6-phosphate => D-Fructose 1,6-bisphosphate. ATP + D-Fructose 6-phosphate <=> ADP + D-Fructose 1,6-bisphosphate (R00756, EC 2.7.1.11). Catalysed by 6-phosphofructokinase 2: AB433_07175, AB433_14825.
4) D-Fructose 1,6-bisphosphate <=> Glycerone phosphate + D-Glyceraldehyde 3-phosphate (R01068, EC 4.1.2.13). Catalysed by fructose-bisphosphate aldolase, class I: AB433_07865, AB433_14945.
5) Glycerone phosphate <=> D-Glyceraldehyde 3-phosphate. D-Glyceraldehyde 3-phosphate <=> Glycerone phosphate (R01015, EC 5.3.1.1). Catalysed by triosephosphate isomerase (TIM): AB433_08235.
6) D-Glyceraldehyde 3-phosphate <=> 3-Phospho-D-glyceroyl phosphate. D-Glyceraldehyde 3-phosphate + Orthophosphate + NAD+ <=> 3-Phospho-D-glyceroyl phosphate + NADH + H+ (R01061, EC 1.2.1.12, 1.2.1.59). Catalysed by glyceraldehyde 3-phosphate dehydrogenase (phosphorylating): gapA (AB433_07850); glyceraldehyde-3-phosphate dehydrogenase (NAD(P)+) (phosphorylating): AB433_14790. Alternatively: D-Glyceraldehyde 3-phosphate + Orthophosphate + NADP+ <=> 3-Phospho-D-glyceroyl phosphate + NADPH + H+ (R01063, EC 1.2.1.59). Catalysed by glyceraldehyde-3-phosphate dehydrogenase (NAD(P)+) (phosphorylating): AB433_14790.
7) 3-Phospho-D-glyceroyl phosphate <=> 3-Phospho-D-glycerate. ATP + 3-Phospho-D-glycerate <=> ADP + 3-Phospho-D-glyceroyl phosphate (R01512, EC 2.7.2.3). Catalysed by phosphoglycerate kinase: pgk (AB433_07860), pgk (AB433_14955).
8) 3-Phospho-D-glycerate <=> 2-Phospho-D-glycerate. 2-Phospho-D-glycerate <=> 3-Phospho-D-glycerate (R01518, EC 5.4.2.11). Catalysed by 2,3-bisphosphoglycerate-dependent phosphoglycerate mutase: gpmA (AB433_01460).
9) 2-Phospho-D-glycerate <=> Phosphoenolpyruvate. 2-Phospho-D-glycerate <=> Phosphoenolpyruvate + H2O (R00658, EC 4.2.1.11). Catalysed by enolase 1/2/3: eno (AB433_07020).
10) Phosphoenolpyruvate => Pyruvate. ATP + Pyruvate <=> ADP + Phosphoenolpyruvate (R00200, EC 2.7.1.40). Catalysed by pyruvate kinase: AB433_02220.

Citrate cycle (TCA cycle, Krebs cycle) (module M00009, complete in this genome):
1) Acetyl-CoA + Oxaloacetate <=> Citrate. Citrate + CoA <=> Acetyl-CoA + H2O + Oxaloacetate (R00351, EC 2.3.3.1). Catalysed by citrate synthase: gltA (AB433_08175).
2) Citrate => Isocitrate. Citrate <=> cis-Aconitate + H2O (R01325, EC 4.2.1.3). Catalysed by aconitate hydratase: AB433_16670. Then: Isocitrate <=> cis-Aconitate + H2O (R01900, EC 4.2.1.3). Catalysed by aconitate hydratase: AB433_16670. Alternatively: Citrate <=> Isocitrate (R01324, EC 4.2.1.3). Catalysed by aconitate hydratase: AB433_16670.
3) Isocitrate => 2-Oxoglutarate. Isocitrate + NADP+ <=> Oxalosuccinate + NADPH + H+ (R01899, EC 1.1.1.42). Catalysed by isocitrate dehydrogenase: AB433_06125. Then: Oxalosuccinate <=> 2-Oxoglutarate + CO2 (R00268, EC 1.1.1.42). Catalysed by isocitrate dehydrogenase: AB433_06125. Alternatively: Isocitrate + NADP+ <=> 2-Oxoglutarate + CO2 + NADPH + H+ (R00267, EC 1.1.1.42). Catalysed by isocitrate dehydrogenase: AB433_06125.
4) 2-Oxoglutarate + Enzyme N6-(lipoyl)lysine => [Dihydrolipoyllysine-residue succinyltransferase] S-succinyldihydrolipoyllysine. 2-Oxoglutarate + Thiamin diphosphate <=> 3-Carboxy-1-hydroxypropyl-ThPP + CO2 (R00621, EC 1.2.4.2). Catalysed by 2-oxoglutarate dehydrogenase E1 component: sucA (AB433_05915). Then: 3-Carboxy-1-hydroxypropyl-ThPP + Enzyme N6-(lipoyl)lysine <=> [Dihydrolipoyllysine-residue succinyltransferase] S-succinyldihydrolipoyllysine + Thiamin diphosphate (R03316, EC 1.2.4.2). Catalysed by 2-oxoglutarate dehydrogenase E1 component: sucA. Alternatively: 2-Oxoglutarate + Enzyme N6-(lipoyl)lysine <=> [Dihydrolipoyllysine-residue succinyltransferase] S-succinyldihydrolipoyllysine + CO2 (R01700, EC 1.2.4.2). Catalysed by 2-oxoglutarate dehydrogenase E1 component: sucA.
5) [Dihydrolipoyllysine-residue succinyltransferase] S-succinyldihydrolipoyllysine => Succinyl-CoA + Enzyme N6-(dihydrolipoyl)lysine. Succinyl-CoA + Enzyme N6-(dihydrolipoyl)lysine <=> CoA + [Dihydrolipoyllysine-residue succinyltransferase] S-succinyldihydrolipoyllysine (R02570, EC 2.3.1.61). Catalysed by 2-oxoglutarate dehydrogenase E2 component (dihydrolipoamide succinyltransferase): AB433_05910.
6) Enzyme N6-(dihydrolipoyl)lysine => Enzyme N6-(lipoyl)lysine. Enzyme N6-(dihydrolipoyl)lysine + NAD+ <=> Enzyme N6-(lipoyl)lysine + NADH + H+ (R07618, EC 1.8.1.4). Catalysed by dihydrolipoyl dehydrogenase: AB433_05905, AB433_08620.
Alternative to steps 4-5: 2-Oxoglutarate <=> Succinyl-CoA. 2 Reduced ferredoxin + Succinyl-CoA + CO2 + 2 H+ <=> 2 Oxidized ferredoxin + 2-Oxoglutarate + CoA (R01197, EC 1.2.7.11, 1.2.7.3). Catalysed by 2-oxoglutarate/2-oxoacid ferredoxin oxidoreductase subunit alpha: AB433_11605; 2-oxoglutarate/2-oxoacid ferredoxin oxidoreductase subunit beta: AB433_11600.
7) Succinyl-CoA <=> Succinate. ATP + Succinate + CoA <=> ADP + Orthophosphate + Succinyl-CoA (R00405, EC 6.2.1.5). Catalysed by succinyl-CoA synthetase alpha subunit: AB433_05920; succinyl-CoA synthetase beta subunit: sucC (AB433_01405).
8) Succinate <=> Fumarate. Quinone + Succinate <=> Hydroquinone + Fumarate (R02164, EC 1.3.5.1). Catalysed by succinate dehydrogenase flavoprotein subunit: AB433_11690; succinate dehydrogenase iron-sulfur subunit: AB433_07935; succinate dehydrogenase cytochrome b subunit: AB433_11700; succinate dehydrogenase membrane anchor subunit: AB433_11695.
9) Fumarate <=> (S)-Malate. (S)-Malate <=> Fumarate + H2O (R01082, EC 4.2.1.2). Catalysed by fumarate hydratase, class I: AB433_16580; fumarate hydratase, class II: AB433_09100.
10) (S)-Malate <=> Oxaloacetate. (S)-Malate + NAD+ <=> Oxaloacetate + NADH + H+ (R00342, EC 1.1.1.37). Catalysed by malate dehydrogenase: AB433_05925.

Pentose phosphate pathway, non-oxidative phase, fructose-6P => ribose-5P (module M00007, complete in this genome):
1) D-Fructose 6-phosphate + D-Glyceraldehyde 3-phosphate <=> D-Erythrose 4-phosphate + D-Xylulose 5-phosphate (R01067, EC 2.2.1.1). Catalysed by transketolase: AB433_07845.
2) D-Erythrose 4-phosphate + D-Fructose 6-phosphate <=> Sedoheptulose 7-phosphate + D-Glyceraldehyde 3-phosphate. Sedoheptulose 7-phosphate + D-Glyceraldehyde 3-phosphate <=> D-Erythrose 4-phosphate + D-Fructose 6-phosphate (R08575, EC 2.2.1.2). Catalysed by transaldolase: AB433_09385.
3) Sedoheptulose 7-phosphate + D-Glyceraldehyde 3-phosphate <=> D-Ribose 5-phosphate + D-Xylulose 5-phosphate (R01641, EC 2.2.1.1). Catalysed by transketolase: AB433_07845.
4) D-Xylulose 5-phosphate <=> D-Ribulose 5-phosphate. D-Ribulose 5-phosphate <=> D-Xylulose 5-phosphate (R01529, EC 5.1.3.1). Catalysed by ribulose-phosphate 3-epimerase: AB433_01545.
5) D-Ribulose 5-phosphate <=> D-Ribose 5-phosphate. D-Ribose 5-phosphate <=> D-Ribulose 5-phosphate (R01056, EC 5.3.1.6). Catalysed by ribose 5-phosphate isomerase B: AB433_06950.

Glyoxylate cycle (module M00012, complete in this genome):
1) Acetyl-CoA + Oxaloacetate <=> Citrate. Reaction R00351 (gltA), as in step 1 of module M00009.
2) Citrate => cis-Aconitate. Reaction R01325 (AB433_16670), as in step 2 of module M00009.
3) cis-Aconitate => Isocitrate. Reaction R01900 (AB433_16670), as in step 2 of module M00009.
4) Isocitrate => Glyoxylate. Isocitrate <=> Succinate + Glyoxylate (R00479, EC 4.1.3.1). Catalysed by isocitrate/methylisocitrate lyase: AB433_00910.
5) Acetyl-CoA + Glyoxylate <=> (S)-Malate. (S)-Malate + CoA <=> Acetyl-CoA + H2O + Glyoxylate (R00472, EC 2.3.3.9). Catalysed by malate synthase: AB433_03025.
6) (S)-Malate <=> Oxaloacetate. Reaction R00342 (AB433_05925), as in step 10 of module M00009.

Entner-Doudoroff pathway, glucose-6P => glyceraldehyde-3P + pyruvate (module M00008, complete in this genome):
1) beta-D-Glucose 6-phosphate => D-Glucono-1,5-lactone 6-phosphate. beta-D-Glucose 6-phosphate + NADP+ <=> D-Glucono-1,5-lactone 6-phosphate + NADPH + H+ (R02736, EC 1.1.1.363, 1.1.1.49). Catalysed by glucose-6-phosphate 1-dehydrogenase: AB433_02925.
2) D-Glucono-1,5-lactone 6-phosphate => 6-Phospho-D-gluconate. D-Glucono-1,5-lactone 6-phosphate + H2O <=> 6-Phospho-D-gluconate (R02035, EC 3.1.1.31). Catalysed by 6-phosphogluconolactonase: AB433_05240.
3) 6-Phospho-D-gluconate => 2-Dehydro-3-deoxy-6-phospho-D-gluconate. 6-Phospho-D-gluconate <=> 2-Dehydro-3-deoxy-6-phospho-D-gluconate + H2O (R02036, EC 4.2.1.12). Catalysed by phosphogluconate dehydratase: AB433_02920, AB433_14935.
4) 2-Dehydro-3-deoxy-6-phospho-D-gluconate <=> D-Glyceraldehyde 3-phosphate + Pyruvate (R05605, EC 4.1.2.14). Catalysed by 2-dehydro-3-deoxyphosphogluconate aldolase / (4S)-4-hydroxy-2-oxoglutarate aldolase: AB433_02915.

Glycine cleavage system (module M00621, complete in this genome):
1) Glycine + Lipoylprotein <=> [Protein]-S8-aminomethyldihydrolipoyllysine + CO2 (R03425, EC 1.4.4.2). Catalysed by glycine cleavage system P protein (glycine dehydrogenase) subunit 1: AB433_09595; glycine cleavage system P protein (glycine dehydrogenase) subunit 2: AB433_09590.
2) [Protein]-S8-aminomethyldihydrolipoyllysine + Tetrahydrofolate <=> Dihydrolipoylprotein + 5,10-Methylenetetrahydrofolate + Ammonia (R04125, EC 2.1.2.10). Catalysed by glycine cleavage system T protein (aminomethyltransferase): AB433_09610.
3) Dihydrolipoylprotein => Lipoylprotein. Dihydrolipoylprotein + NAD+ <=> Lipoylprotein + NADH + H+ (R03815, EC 1.8.1.4). Catalysed by dihydrolipoyl dehydrogenase: AB433_05905, AB433_08620.
4) From the substrate of step 2: Glycine + Tetrahydrofolate => Ammonia + 5,10-Methylenetetrahydrofolate. Glycine + Tetrahydrofolate + NAD+ <=> 5,10-Methylenetetrahydrofolate + Ammonia + CO2 + NADH + H+ (R01221, EC 1.4.1.27). Catalysed by glycine cleavage system P protein (glycine dehydrogenase) subunit 1: AB433_09595; glycine cleavage system P protein (glycine dehydrogenase) subunit 2: AB433_09590; dihydrolipoyl dehydrogenase: AB433_05905, AB433_08620; glycine cleavage system T protein (aminomethyltransferase): AB433_09610; glycine cleavage system H protein: AB433_09605.

Serine biosynthesis, glycerate-3P => serine (module M00020, complete in this genome):
1) 3-Phospho-D-glycerate => 3-Phosphonooxypyruvate. 3-Phospho-D-glycerate + NAD+ <=> 3-Phosphonooxypyruvate + NADH + H+ (R01513, EC 1.1.1.95). Catalysed by D-3-phosphoglycerate dehydrogenase / 2-oxoglutarate reductase: AB433_04145.
2) 3-Phosphonooxypyruvate => O-Phospho-L-serine. O-Phospho-L-serine + 2-Oxoglutarate <=> 3-Phosphonooxypyruvate + L-Glutamate (R04173, EC 2.6.1.52). Catalysed by phosphoserine aminotransferase: AB433_04140.
3) O-Phospho-L-serine => L-Serine. O-Phospho-L-serine + H2O <=> L-Serine + Orthophosphate (R00582, EC 3.1.3.3). Catalysed by phosphoserine phosphatase: AB433_06850.

Propanoyl-CoA metabolism, propanoyl-CoA => succinyl-CoA (module M00741, complete in this genome):
1) Propanoyl-CoA => (S)-Methylmalonyl-CoA. ATP + Propanoyl-CoA + HCO3- <=> ADP + Orthophosphate + (S)-Methylmalonyl-CoA (R01859, EC 6.4.1.3). Catalysed by propionyl-CoA carboxylase alpha subunit: AB433_11245; propionyl-CoA carboxylase beta subunit: AB433_11280.
2) (S)-Methylmalonyl-CoA => (R)-Methylmalonyl-CoA. (R)-Methylmalonyl-CoA <=> (S)-Methylmalonyl-CoA (R02765, EC 5.1.99.1). Catalysed by methylmalonyl-CoA/ethylmalonyl-CoA epimerase: AB433_11270.
3) (R)-Methylmalonyl-CoA <=> Succinyl-CoA (R00833, EC 5.4.99.2). Catalysed by methylmalonyl-CoA mutase: AB433_11260.

Cysteine biosynthesis, serine => cysteine (module M00021, complete in this genome):
1) L-Serine => O-Acetyl-L-serine. L-Serine + Acetyl-CoA <=> O-Acetyl-L-serine + CoA (R00586, EC 2.3.1.30). Catalysed by serine O-acetyltransferase: AB433_03115, AB433_03340.
2) O-Acetyl-L-serine + Hydrogen sulfide => L-Cysteine. O-Acetyl-L-serine + Hydrogen sulfide <=> L-Cysteine + Acetate (R00897, EC 2.5.1.47). Catalysed by cysteine synthase: AB433_08875, AB433_13595.

CAM (Crassulacean acid metabolism), light (module M00169, complete in this genome):
1) (S)-Malate <=> Pyruvate + CO2. (S)-Malate + NADP+ <=> Pyruvate + CO2 + NADPH + H+ (R00216, EC 1.1.1.40). Catalysed by malate dehydrogenase (oxaloacetate-decarboxylating)(NADP+): AB433_01870.
2) Pyruvate => Phosphoenolpyruvate. ATP + Pyruvate + Orthophosphate <=> AMP + Phosphoenolpyruvate + Diphosphate (R00206, EC 2.7.9.1). Catalysed by pyruvate, orthophosphate dikinase: AB433_08905.

Reductive pentose phosphate cycle (Calvin cycle) (module M00165, partly present):
1) CO2 + D-Ribulose 1,5-bisphosphate => 3-Phospho-D-glycerate. Reaction R00024.
2) 3-Phospho-D-glycerate <=> 3-Phospho-D-glyceroyl phosphate. Reaction R01512 (pgk), as in step 7 of module M00001.
3) 3-Phospho-D-glyceroyl phosphate <=> D-Glyceraldehyde 3-phosphate. Reaction R01061 (gapA, AB433_14790), as in step 6 of module M00001. Alternatively: Reaction R01063 (AB433_14790), as in step 6 of module M00001.
4) D-Glyceraldehyde 3-phosphate <=> Glycerone phosphate. Reaction R01015 (AB433_08235), as in step 5 of module M00001.
5) D-Glyceraldehyde 3-phosphate + Glycerone phosphate <=> D-Fructose 1,6-bisphosphate. Reaction R01068 (AB433_07865, AB433_14945), as in step 4 of module M00001.
6) D-Fructose 1,6-bisphosphate => D-Fructose 6-phosphate. D-Fructose 1,6-bisphosphate + H2O <=> D-Fructose 6-phosphate + Orthophosphate (R00762, EC 3.1.3.11). Catalysed by fructose-1,6-bisphosphatase II / sedoheptulose-1,7-bisphosphatase: glpX (AB433_14185).
7) D-Fructose 6-phosphate + D-Glyceraldehyde 3-phosphate <=> D-Erythrose 4-phosphate + D-Xylulose 5-phosphate. Reaction R01067 (AB433_07845), as in step 1 of module M00007.
8) D-Erythrose 4-phosphate + Glycerone phosphate => Sedoheptulose 1,7-bisphosphate. Sedoheptulose 1,7-bisphosphate <=> Glycerone phosphate + D-Erythrose 4-phosphate (R01829, EC 4.1.2.13). Catalysed by fructose-bisphosphate aldolase, class I: AB433_07865, AB433_14945.
9) From the product of step 7: D-Erythrose 4-phosphate + D-Fructose 6-phosphate <=> Sedoheptulose 7-phosphate + D-Glyceraldehyde 3-phosphate. Reaction R08575 (AB433_09385), as in step 2 of module M00007.
10) From the product of step 8: Sedoheptulose 1,7-bisphosphate => Sedoheptulose 7-phosphate. Sedoheptulose 1,7-bisphosphate + H2O <=> Sedoheptulose 7-phosphate + Orthophosphate (R01845, EC 3.1.3.11, 3.1.3.37). Catalysed by fructose-1,6-bisphosphatase II / sedoheptulose-1,7-bisphosphatase: glpX.
11) Sedoheptulose 7-phosphate + D-Glyceraldehyde 3-phosphate <=> D-Ribose 5-phosphate + D-Xylulose 5-phosphate. Reaction R01641 (AB433_07845), as in step 3 of module M00007.
12) D-Ribose 5-phosphate <=> D-Ribulose 5-phosphate. Reaction R01056 (AB433_06950), as in step 5 of module M00007.
13) From the product of step 11: D-Xylulose 5-phosphate <=> D-Ribulose 5-phosphate. Reaction R01529 (AB433_01545), as in step 4 of module M00007.
14) D-Ribulose 5-phosphate => D-Ribulose 1,5-bisphosphate. Reaction R01523.

Reductive citrate cycle (Arnon-Buchanan cycle) (module M00173, partly present):
1) Acetyl-CoA <=> Pyruvate. 2 Reduced ferredoxin + Acetyl-CoA + CO2 + 2 H+ <=> 2 Oxidized ferredoxin + Pyruvate + CoA (R01196, EC 1.2.7.11). Catalysed by 2-oxoglutarate/2-oxoacid ferredoxin oxidoreductase subunit alpha: AB433_11605; 2-oxoglutarate/2-oxoacid ferredoxin oxidoreductase subunit beta: AB433_11600.
2) Pyruvate => Phosphoenolpyruvate. ATP + Pyruvate + H2O <=> AMP + Phosphoenolpyruvate + Orthophosphate (R00199, EC 2.7.9.2). Catalysed by pyruvate, water dikinase: AB433_14845. Alternatively: Reaction R00206 (AB433_08905), as in step 2 of module M00169.
3) Phosphoenolpyruvate => Oxaloacetate. Orthophosphate + Oxaloacetate <=> H2O + Phosphoenolpyruvate + CO2 (R00345, EC 4.1.1.31). Catalysed by phosphoenolpyruvate carboxylase: AB433_02910.
4) Oxaloacetate <=> (S)-Malate. Reaction R00342 (AB433_05925), as in step 10 of module M00009.
5) (S)-Malate <=> Fumarate. Reaction R01082 (AB433_16580, AB433_09100), as in step 9 of module M00009.
6) Fumarate <=> Succinate. Reaction R02164 (AB433_11690, AB433_07935, AB433_11700, AB433_11695), as in step 8 of module M00009.
7) Succinate <=> Succinyl-CoA. Reaction R00405 (AB433_05920, sucC), as in step 7 of module M00009.
8) Succinyl-CoA <=> 2-Oxoglutarate. Reaction R01197 (AB433_11605, AB433_11600), as in the alternative to steps 4-5 of module M00009.
9) 2-Oxoglutarate <=> Isocitrate. Reaction R00267 (AB433_06125), as in step 3 of module M00009.
10) Isocitrate => cis-Aconitate. Reaction R01900 (AB433_16670), as in step 2 of module M00009.
11) cis-Aconitate => Citrate. Reaction R01325 (AB433_16670), as in step 2 of module M00009.
12) Citrate => (3S)-Citryl-CoA. Reaction R01322.
13) (3S)-Citryl-CoA => Oxaloacetate + Acetyl-CoA. Reaction R00354.

Further reactions:
Acetyl-CoA => Malonyl-CoA. ATP + Acetyl-CoA + HCO3- <=> ADP + Orthophosphate + Malonyl-CoA (R00742, EC 6.4.1.2). Catalysed by acetyl-CoA carboxylase, biotin carboxylase subunit: AB433_10015; acetyl-CoA carboxylase carboxyl transferase subunit alpha: AB433_11195; acetyl-CoA carboxylase carboxyl transferase subunit beta: AB433_06210; acetyl-CoA carboxylase biotin carboxyl carrier protein: AB433_10010.
(S)-3-Hydroxybutanoyl-CoA <=> Acetoacetyl-CoA. (S)-3-Hydroxybutanoyl-CoA + NAD+ <=> Acetoacetyl-CoA + NADH + H+ (R01975, EC 1.1.1.35). Catalysed by 3-hydroxyacyl-CoA dehydrogenase: AB433_05555.
Acetoacetyl-CoA <=> Acetyl-CoA. 2 Acetyl-CoA <=> CoA + Acetoacetyl-CoA (R00238, EC 2.3.1.16, 2.3.1.9). Catalysed by acetyl-CoA C-acetyltransferase: AB433_04860, AB433_05160, AB433_10170.
Acetoacetyl-CoA <=> (R)-3-Hydroxybutanoyl-CoA. (R)-3-Hydroxybutanoyl-CoA + NADP+ <=> Acetoacetyl-CoA + NADPH + H+ (R01977, EC 1.1.1.36). Catalysed by acetoacetyl-CoA reductase: AB433_16955.
(2S)-Ethylmalonyl-CoA <=> (2R)-Ethylmalonyl-CoA (R09979, EC 5.1.99.1). Catalysed by methylmalonyl-CoA/ethylmalonyl-CoA epimerase: AB433_11270.
Hydrogen peroxide => Oxygen. 2 Hydrogen peroxide <=> Oxygen + 2 H2O (R00009, EC 1.11.1.6). Catalysed by catalase: AB433_07155.
Glycine => L-Serine. 5,10-Methylenetetrahydrofolate + Glycine + H2O <=> Tetrahydrofolate + L-Serine (R00945, EC 2.1.2.1). Catalysed by glycine hydroxymethyltransferase: glyA (AB433_06945).
beta-D-Glucose 6-phosphate => D-Glucono-1,5-lactone 6-phosphate. beta-D-Glucose 6-phosphate + NAD+ <=> D-Glucono-1,5-lactone 6-phosphate + NADH + H+ (R10907, EC 1.1.1.363). Catalysed by glucose-6-phosphate 1-dehydrogenase: AB433_02925.
Acetate => Acetyl-CoA. ATP + Acetate + CoA <=> AMP + Diphosphate + Acetyl-CoA (R00235, EC 6.2.1.1). Catalysed by acetyl-CoA synthetase: AB433_03255.
10-Formyltetrahydrofolate => 5,10-Methenyltetrahydrofolate. 5,10-Methenyltetrahydrofolate + H2O <=> 10-Formyltetrahydrofolate + H+ (R01655, EC 3.5.4.9). Catalysed by methylenetetrahydrofolate dehydrogenase (NADP+) / methenyltetrahydrofolate cyclohydrolase: AB433_02885.
5,10-Methenyltetrahydrofolate => 5,10-Methylenetetrahydrofolate. 5,10-Methylenetetrahydrofolate + NADP+ <=> 5,10-Methenyltetrahydrofolate + NADPH (R01220, EC 1.5.1.5). Catalysed by methylenetetrahydrofolate dehydrogenase (NADP+) / methenyltetrahydrofolate cyclohydrolase: AB433_02885.
5,10-Methylenetetrahydrofolate => 5-Methyltetrahydrofolate. 5-Methyltetrahydrofolate + NAD+ <=> 5,10-Methylenetetrahydrofolate + NADH + H+ (R07168, EC 1.5.1.54). Catalysed by methylenetetrahydrofolate reductase (NADH): AB433_16735.
3-Oxopropanoate => Acetyl-CoA. 3-Oxopropanoate + CoA + NAD+ <=> Acetyl-CoA + CO2 + NADH + H+ (R00705, EC 1.2.1.18, 1.2.1.27). Catalysed by malonate-semialdehyde dehydrogenase (acetylating) / methylmalonate-semialdehyde dehydrogenase: AB433_14395.
3-Oxopropanoate => Acetyl-CoA. 3-Oxopropanoate + CoA + NADP+ <=> Acetyl-CoA + CO2 + NADPH + H+ (R00706, EC 1.2.1.18). Catalysed by malonate-semialdehyde dehydrogenase (acetylating) / methylmalonate-semialdehyde dehydrogenase: AB433_14395.
2-Dehydro-3-deoxy-D-gluconate => 2-Dehydro-3-deoxy-6-phospho-D-gluconate. ATP + 2-Dehydro-3-deoxy-D-gluconate <=> ADP + 2-Dehydro-3-deoxy-6-phospho-D-gluconate (R01541, EC 2.7.1.45). Catalysed by 2-dehydro-3-deoxygluconokinase: AB433_04670.
Oxaloacetate => Phosphoenolpyruvate. ATP + Oxaloacetate <=> ADP + Phosphoenolpyruvate + CO2 (R00341, EC 4.1.1.49). Catalysed by phosphoenolpyruvate carboxykinase (ATP): AB433_02715, AB433_03565.
D-Ribose 5-phosphate <=> 5-Phospho-alpha-D-ribose 1-diphosphate. ATP + D-Ribose 5-phosphate <=> AMP + 5-Phospho-alpha-D-ribose 1-diphosphate (R01049, EC 2.7.6.1). Catalysed by ribose-phosphate pyrophosphokinase: AB433_14180, AB433_14795.
(Z)-But-2-ene-1,2,3-tricarboxylate <=> (2S,3R)-3-Hydroxybutane-1,2,3-tricarboxylate. (2S,3R)-3-Hydroxybutane-1,2,3-tricarboxylate <=> (Z)-But-2-ene-1,2,3-tricarboxylate + H2O (R04425, EC 4.2.1.99). Catalysed by aconitate hydratase A / 2-methylisocitrate dehydratase: AB433_16670.
Pyruvate => Acetyl-CoA. Pyruvate + CoA + NAD+ <=> Acetyl-CoA + CO2 + NADH + H+ (R00209, EC 1.2.1.104). Catalysed by pyruvate dehydrogenase E1 component subunit alpha: AB433_08370; pyruvate dehydrogenase E1 component subunit beta: AB433_08375; dihydrolipoyl dehydrogenase: AB433_05905, AB433_08620; pyruvate dehydrogenase E2 component (dihydrolipoyllysine-residue acetyltransferase): AB433_08610.
2-Oxoglutarate => Succinyl-CoA. 2-Oxoglutarate + CoA + NAD+ <=> Succinyl-CoA + CO2 + NADH + H+ (R08549, EC 1.2.1.105). Catalysed by 2-oxoglutarate dehydrogenase E1 component: sucA; dihydrolipoyl dehydrogenase: AB433_05905, AB433_08620; 2-oxoglutarate dehydrogenase E2 component (dihydrolipoamide succinyltransferase): AB433_05910.
alpha-D-Glucose 6-phosphate <=> beta-D-Fructose 6-phosphate (R02740, EC 5.3.1.9). Catalysed by glucose-6-phosphate isomerase: AB433_11350.
L-Serine => Ammonia + Pyruvate. L-Serine <=> Pyruvate + Ammonia (R00220, EC 4.3.1.19). Catalysed by threonine dehydratase: AB433_13695.
Formate => CO2. Formate + NAD+ <=> H+ + CO2 + NADH (R00519, EC 1.17.1.9). Catalysed by formate dehydrogenase major subunit: AB433_09955; formate dehydrogenase iron-sulfur subunit: AB433_09965; formate dehydrogenase subunit gamma: AB433_09970.
Formaldehyde => Formate. S-Formylglutathione + H2O <=> Formate + Glutathione (R00527, EC 3.1.2.12). Catalysed by S-formylglutathione hydrolase: AB433_09980.
Formaldehyde => Formate. Formaldehyde + NAD+ + H2O <=> Formate + NADH + H+ (R00604, EC 1.2.1.46). Catalysed by glutathione-independent formaldehyde dehydrogenase: AB433_10690.
Formaldehyde => Formate. S-(Hydroxymethyl)glutathione + NAD+ <=> S-Formylglutathione + NADH + H+ (R06983, EC 1.1.1.284). Catalysed by S-(hydroxymethyl)glutathione dehydrogenase / alcohol dehydrogenase: AB433_10675, AB433_13440.

Modules complete in this genome:
Serine biosynthesis, glycerate-3P => serine (M00020)
Cysteine biosynthesis, serine => cysteine (M00021)
Citrate cycle, first carbon oxidation, oxaloacetate => 2-oxoglutarate (M00010)
Citrate cycle, second carbon oxidation, 2-oxoglutarate => oxaloacetate (M00011)
Glyoxylate cycle (M00012)
Glycolysis, core module involving three-carbon compounds (M00002)
PRPP biosynthesis, ribose-5P => PRPP (M00005)
Glycolysis (Embden-Meyerhof pathway), glucose => pyruvate (M00001)
Pentose phosphate pathway, non-oxidative phase, fructose-6P => ribose-5P (M00007)
Entner-Doudoroff pathway, glucose-6P => glyceraldehyde-3P + pyruvate (M00008)
Citrate cycle (TCA cycle, Krebs cycle) (M00009)
Propanoyl-CoA metabolism, propanoyl-CoA => succinyl-CoA (M00741)
Glycine cleavage system (M00621)
CAM (Crassulacean acid metabolism), dark (M00168)
Pyruvate oxidation, pyruvate => acetyl-CoA (M00307)
CAM (Crassulacean acid metabolism), light (M00169)
